One subsystem of AGORA2 Cutibacterium acnes SK137, a genome-scale metabolic model of Cutibacterium acnes SK137, version 2.01: 3 reactions and 5 genes.

reaction | equation | compartment | EC | gene rule | PMID
CDP-3,6-dideoxy-D-glucose 2-epimerase | CDP-3,6-dideoxy-D-glucose <-> CDP-3,6-dideoxy-D-mannose | cytosol | - | HMPREF0675_RS00790 | -
Glucose-1-Phosphate Thymidylyltransferase | dTTP + D-Glucose 1-phosphate + H+ -> dTDP-glucose(2-) + Diphosphate | cytosol | 2.7.7.24 | HMPREF0675_RS11440 or WP_002515732.1 | -
ATP:D-ribose-5-phosphate 1-phosphotransferase | ATP + alpha-D-Ribose 5-phosphate <-> ADP + H+ + D-Ribose 1,5-bisphosphate | cytosol | - | HMPREF0675_RS05360 or WP_002518996.1 | -

Genes: HMPREF0675_RS00790, HMPREF0675_RS11440, WP_002515732.1, HMPREF0675_RS05360, WP_002518996.1

Subsystem: Nucleotide sugar metabolism